One subsystem of 626935.0 (lanl/friendlyNets), a genome-scale metabolic model of Collinsella tanakaei: 3 reactions and 9 genes.
The model file names no subsystems; reactions are grouped by the subsystem or pathway that their identifiers have in BiGG, VMH, KEGG or MetaCyc, so a group may be only a fragment of its pathway.

1. acetaldehyde:NAD+ oxidoreductase (CoA-acetylating), EC 1.2.1.10
   Acetaldehyde + NAD + CoA ⇌ NADH + Acetyl-CoA + H+  (cytosol)
   Genes: PWM15978.1 or PWM14633.1 or PWM13129.1 or PWM15984.1 or PWM14633.1 or PWM13129.1

2. 4-hydroxy-2-oxopentanoate pyruvate-lyase (acetaldehyde-forming), EC 4.1.3.39
   Pyruvate + Acetaldehyde ⇌ 4-Hydroxy-2-oxovalerate  (cytosol)
   Genes: PWM14783.1

3. L-Phenylalanine:2-oxoglutarate aminotransferase, EC 2.6.1.1, 2.6.1.5, 2.6.1.57
   2-Oxoglutarate + L-Phenylalanine ⇌ L-Glutamate + Phenylpyruvate  (cytosol)
   Genes: PWM15975.1 or PWM13794.1 or PWM20808.1 or PWM20393.1

Genes: PWM15978.1, PWM14633.1, PWM13129.1, PWM15984.1, PWM14783.1, PWM15975.1, PWM13794.1, PWM20808.1, PWM20393.1

Subsystem: Phenylalanine metabolism